Biosynthesis of nucleotide sugars - Brucella abortus S19
KEGG pathway bmc01250
Organism: Brucella abortus S19 (Prokaryotes > Bacteria > Alphaproteobacteria > Brucella)
The steps and any description are KEGG's general ones. This genome's genes are matched to them by orthology.
Class: Pathway map

UDP-MurNAc biosynthesis, Fru-6P => UDP-MurNAc (module M00995, complete in this genome)
1. D-Fructose 6-phosphate => D-Glucosamine 6-phosphate. L-Glutamine + D-Fructose 6-phosphate <=> L-Glutamate + D-Glucosamine 6-phosphate (R00768, EC 2.6.1.16). Catalysed by glutamine---fructose-6-phosphate transaminase (isomerizing): BAbS19_II03060, BAbS19_II06150.
2. D-Glucosamine 6-phosphate => alpha-D-Glucosamine 1-phosphate. alpha-D-Glucosamine 1-phosphate <=> D-Glucosamine 6-phosphate (R02060, EC 5.4.2.10). Catalysed by phosphoglucosamine mutase: BAbS19_I15920.
3. alpha-D-Glucosamine 1-phosphate => N-Acetyl-alpha-D-glucosamine 1-phosphate. Acetyl-CoA + alpha-D-Glucosamine 1-phosphate <=> CoA + N-Acetyl-alpha-D-glucosamine 1-phosphate (R05332, EC 2.3.1.157). Catalysed by bifunctional UDP-N-acetylglucosamine pyrophosphorylase / glucosamine-1-phosphate N-acetyltransferase: BAbS19_II06140.
4. N-Acetyl-alpha-D-glucosamine 1-phosphate => UDP-N-acetyl-alpha-D-glucosamine. UTP + N-Acetyl-alpha-D-glucosamine 1-phosphate <=> Diphosphate + UDP-N-acetyl-alpha-D-glucosamine (R00416, EC 2.7.7.23). Catalysed by bifunctional UDP-N-acetylglucosamine pyrophosphorylase / glucosamine-1-phosphate N-acetyltransferase: BAbS19_II06140.
5. UDP-N-acetyl-alpha-D-glucosamine => UDP-N-acetyl-3-(1-carboxyvinyl)-D-glucosamine. Phosphoenolpyruvate + UDP-N-acetyl-alpha-D-glucosamine <=> UDP-N-acetyl-3-(1-carboxyvinyl)-D-glucosamine + Orthophosphate (R00660, EC 2.5.1.7). Catalysed by UDP-N-acetylglucosamine 1-carboxyvinyltransferase: BAbS19_I02620.
6. UDP-N-acetyl-3-(1-carboxyvinyl)-D-glucosamine => UDP-N-acetylmuramate. UDP-N-acetylmuramate + NAD+ <=> UDP-N-acetyl-3-(1-carboxyvinyl)-D-glucosamine + NADH + H+ (R03191, EC 1.3.1.98). Catalysed by UDP-N-acetylmuramate dehydrogenase: BAbS19_I13540. Alternatively: UDP-N-acetylmuramate + NADP+ <=> UDP-N-acetyl-3-(1-carboxyvinyl)-D-glucosamine + NADPH + H+ (R03192, EC 1.3.1.98). Catalysed by UDP-N-acetylmuramate dehydrogenase: BAbS19_I13540.

GDP-D-Rha4N biosynthesis, Fru-6P => GDP-D-Rha4N (module M01006, complete in this genome)
1. D-Fructose 6-phosphate <=> D-Mannose 6-phosphate. D-Mannose 6-phosphate <=> D-Fructose 6-phosphate (R00772, EC 5.3.1.8). Catalysed by mannose-1-phosphate guanylyltransferase / mannose-6-phosphate isomerase: BAbS19_II07920; mannose-6-phosphate isomerase: BAbS19_I05250.
2. D-Mannose 6-phosphate <=> D-Mannose 1-phosphate (R01818, EC 5.4.2.8). Catalysed by phosphomannomutase: BAbS19_I05230, BAbS19_II07910.
3. D-Mannose 1-phosphate => GDP-mannose. GTP + D-Mannose 1-phosphate <=> Diphosphate + GDP-mannose (R00885, EC 2.7.7.13). Catalysed by mannose-1-phosphate guanylyltransferase: BAbS19_I05240; mannose-1-phosphate guanylyltransferase / mannose-6-phosphate isomerase: BAbS19_II07920.
4. GDP-mannose => GDP-4-dehydro-6-deoxy-D-mannose. GDP-mannose <=> GDP-4-dehydro-6-deoxy-D-mannose + H2O (R00888, EC 4.2.1.47). Catalysed by GDPmannose 4,6-dehydratase: BAbS19_I05110.
5. GDP-4-dehydro-6-deoxy-D-mannose => GDP-4-amino-4,6-dideoxy-alpha-D-mannose. GDP-4-amino-4,6-dideoxy-alpha-D-mannose + 2-Oxoglutarate <=> GDP-4-dehydro-6-deoxy-D-mannose + L-Glutamate (R10460, EC 2.6.1.102). Catalysed by perosamine synthetase: BAbS19_I05100.

UDP-Glc biosynthesis, Glc => UDP-Glc (module M00549, complete in this genome)
1. alpha-D-Glucose => alpha-D-Glucose 6-phosphate. ATP + alpha-D-Glucose <=> ADP + alpha-D-Glucose 6-phosphate (R01786, EC 2.7.1.2). Catalysed by glucokinase: BAbS19_II09360.
2. alpha-D-Glucose 6-phosphate => D-Glucose 1-phosphate. D-Glucose 1-phosphate <=> alpha-D-Glucose 6-phosphate (R00959, EC 5.4.2.2). Catalysed by phosphoglucomutase: BAbS19_I00530.
3. D-Glucose 1-phosphate => UDP-glucose. UTP + D-Glucose 1-phosphate <=> Diphosphate + UDP-glucose (R00289, EC 2.7.7.9). Catalysed by UTP--glucose-1-phosphate uridylyltransferase: BAbS19_II00650.

UDP-Xyl/L-Ara biosynthesis, UDP-Glc => UDP-Xyl => UDP-L-Ala (module M00997, complete in this genome)
1. UDP-glucose => UDP-glucuronate. UDP-glucose + H2O + 2 NAD+ <=> UDP-glucuronate + 2 NADH + 2 H+ (R00286, EC 1.1.1.22). Catalysed by UDPglucose 6-dehydrogenase: BAbS19_II06470.
2. UDP-glucuronate => UDP-D-xylose. UDP-glucuronate <=> UDP-D-xylose + CO2 (R01384, EC 4.1.1.35). Catalysed by UDP-glucuronate decarboxylase: BAbS19_II06500.
3. UDP-D-xylose <=> UDP-L-arabinose. UDP-L-arabinose <=> UDP-D-xylose (R01473, EC 5.1.3.5). Catalysed by UDP-arabinose 4-epimerase: BAbS19_II06490.

CMP-KDO biosynthesis, ribulose-5P => CMP-KDO (module M00063, partly present)
1. D-Ribulose 5-phosphate => D-Arabinose 5-phosphate. D-Arabinose 5-phosphate <=> D-Ribulose 5-phosphate (R01530, EC 5.3.1.13). Catalysed by arabinose-5-phosphate isomerase: BAbS19_II00670.
2. D-Arabinose 5-phosphate => 3-Deoxy-D-manno-octulosonate 8-phosphate. 3-Deoxy-D-manno-octulosonate 8-phosphate + Orthophosphate <=> Phosphoenolpyruvate + D-Arabinose 5-phosphate + H2O (R03254, EC 2.5.1.55). Catalysed by 2-dehydro-3-deoxyphosphooctonate aldolase (KDO 8-P synthase): BAbS19_I10740.
3. 3-Deoxy-D-manno-octulosonate 8-phosphate => 3-Deoxy-D-manno-octulosonate. Reaction R03350. No gene is listed for this step.
4. 3-Deoxy-D-manno-octulosonate => CMP-3-deoxy-D-manno-octulosonate. CTP + 3-Deoxy-D-manno-octulosonate <=> Diphosphate + CMP-3-deoxy-D-manno-octulosonate (R03351, EC 2.7.7.38). Catalysed by 3-deoxy-manno-octulosonate cytidylyltransferase (CMP-KDO synthetase): BAbS19_I00340.

UDP-MurNAc biosynthesis, anhMurNAc => UDP-MurNAc (module M00996, partly present)
1. 1,6-Anhydro-N-acetyl-beta-muramate => N-Acetylmuramic acid 6-phosphate. ATP + 1,6-Anhydro-N-acetyl-beta-muramate + H2O <=> ADP + N-Acetylmuramic acid 6-phosphate (R12755, EC 2.7.1.170). Catalysed by anhydro-N-acetylmuramic acid kinase: BAbS19_I08830.
2. N-Acetylmuramic acid 6-phosphate => N-Acetylmuramate. Reaction R11785. No gene is listed for this step.
3. N-Acetylmuramate => N-Acetylmuramic acid alpha-1-phosphate. N-Acetylmuramate + ATP <=> N-Acetylmuramic acid alpha-1-phosphate + ADP (R11024, EC 2.7.1.221). Catalysed by N-acetylmuramate 1-kinase: BAbS19_I19660.
4. N-Acetylmuramic acid alpha-1-phosphate => UDP-N-acetylmuramate. N-Acetylmuramic acid alpha-1-phosphate + UTP <=> UDP-N-acetylmuramate + Diphosphate (R11025, EC 2.7.7.99). Catalysed by N-acetyl-alpha-D-muramate 1-phosphate uridylyltransferase: BAbS19_I19670.

Further reactions
  UDP-2-acetamido-2-deoxy-alpha-D-ribo-hex-3-uluronate => UDP-2-acetamido-3-amino-2,3-dideoxy-alpha-D-glucuronate. UDP-2-acetamido-2-deoxy-alpha-D-ribo-hex-3-uluronate + L-Glutamate <=> UDP-2-acetamido-3-amino-2,3-dideoxy-alpha-D-glucuronate + 2-Oxoglutarate (R10141, EC 2.6.1.98). Catalysed by UDP-2-acetamido-2-deoxy-ribo-hexuluronate aminotransferase: BAbS19_I15120.
  GDP-4-amino-4,6-dideoxy-alpha-D-mannose => GDP-N-formyl-alpha-D-perosamine. 10-Formyltetrahydrofolate + GDP-4-amino-4,6-dideoxy-alpha-D-mannose <=> Tetrahydrofolate + GDP-N-formyl-alpha-D-perosamine (R12790, EC 2.1.2.14). Catalysed by GDP-perosamine N-formyltransferase: BAbS19_I05060.
  UDP-glucose <=> UDP-alpha-D-galactose (R00291, EC 5.1.3.2). Catalysed by UDP-glucose 4-epimerase: BAbS19_I10090.
  alpha-D-Glucose 6-phosphate <=> D-Fructose 6-phosphate (R13199, EC 5.3.1.9). Catalysed by glucose-6-phosphate isomerase: BAbS19_I02860.
  N-Acetyl-D-glucosamine => N-Acetyl-alpha-D-glucosamine 1-phosphate. N-Acetyl-D-glucosamine + ATP <=> N-Acetyl-alpha-D-glucosamine 1-phosphate + ADP (R08968, EC 2.7.1.162, 2.7.1.-). Catalysed by N-acetylmuramate 1-kinase: BAbS19_I19660.
  D-Fructose => D-Fructose 6-phosphate. ATP + D-Fructose <=> ADP + D-Fructose 6-phosphate (R00760, EC 2.7.1.4). Catalysed by fructokinase: BAbS19_I01070.

Modules complete in this genome
  UDP-Glc biosynthesis, Glc => UDP-Glc (M00549)
  UDP-GlcNAc biosynthesis, prokaryotes, Fru-6P => UDP-GlcNAc (M00909)
  UDP-MurNAc biosynthesis, Fru-6P => UDP-MurNAc (M00995)
  UDP-Xyl/L-Ara biosynthesis, UDP-Glc => UDP-Xyl => UDP-L-Ala (M00997)
  GDP-D-Rha4NFormyl biosynthesis, GDP-Man => GDP-D-Rha4N => GDP-D-Rha4NFormyl (M01034)
  GDP-D-Rha4N biosynthesis, Fru-6P => GDP-D-Rha4N (M01006)
  GDP-Man biosynthesis, Fru-6P => GDP-Man (M01000)
